AGORA2 Enterococcus faecalis UAA907: Fructose and mannose metabolism
Organism: Enterococcus faecalis UAA907
7 reactions and 6 genes.

1. D-Fructose 1-Phosphate D-Glyceraldehyde-3-Phosphate-Lyase (FBA2), EC 4.1.2.13
   D-Fructose 1-phosphate ⇌ Dihydroxyacetone phosphate + D-Glyceraldehyde  (cytosol)
   Genes: SCS_RS09145

2. Hexokinase (D-Mannose:ATP) (HEX4), EC 2.7.1.1, 2.7.1.7
   ATP + D-Mannose → ADP + H+ + D-Mannose 6-phosphate  (cytosol)

3. Mannose-6-Phosphate Isomerase (MAN6PI), EC 5.3.1.8
   D-Mannose 6-phosphate ⇌ D-Fructose 6-phosphate  (cytosol)
   Genes: SCS_RS14480

4. mannitol-1-phosphate 5-dehydrogenase (M1PD), EC 1.1.1.17
   D-Mannitol 1-phosphate + NAD+ ⇌ D-Fructose 6-phosphate + H+ + NADH  (cytosol)
   Genes: SCS_RS05245

5. sorbitol-6-phosphate dehydrogenase (SBTPD), EC 1.1.1.140
   NAD+ + D-Sorbitol 6-phosphate ⇌ D-Fructose 6-phosphate + H+ + NADH  (cytosol)
   Genes: SCS_RS03510

6. Phosphomannomutase (PMANM), EC 5.4.2.8
   D-Mannose 1-phosphate ⇌ D-Mannose 6-phosphate  (cytosol)
   Genes: SCS_RS13885

7. Hexokinase (D-Fructose:ATP) (HEX7), EC 2.7.1.1, 2.7.1.4
   ATP + D-Fructose → ADP + D-Fructose 6-phosphate + H+  (cytosol)
   Genes: SCS_RS09200

Genes: SCS_RS09145, SCS_RS09200, SCS_RS05245, SCS_RS14480, SCS_RS13885, SCS_RS03510